bin24.mdl (vicru93/Community-scale-metabolic-modelling-in-AD): Fructose and mannose metabolism
Organism: an organism or community that the file does not name
6 reactions and 8 genes.
The model file names no subsystems; reactions are grouped by the subsystem or pathway that their identifiers have in BiGG, VMH, KEGG or MetaCyc, so a group may be only a fragment of its pathway.

- ATP + L-Rhamnulose → ADP + H+ + L-Rhamnulose 1-phosphate in the cytosol. ATP:L-rhamnulose 1-phosphotransferase (EC 2.7.1.5), encoded by bin24_SPAdes_re-assembly_contigs.fa_assembly.RAST.CDS.613 and bin24_SPAdes_re-assembly_contigs.fa_assembly.RAST.CDS.613_mRNA.
- D-fructose-1-phosphate ⇌ Glycerone-phosphate + D-Glyceraldehyde in the cytosol. D-Fructose 1-phosphate D-glyceraldehyde-3-phosphate-lyase (EC 4.1.2.13), encoded by bin24_SPAdes_re-assembly_contigs.fa_assembly.RAST.CDS.173_mRNA and bin24_SPAdes_re-assembly_contigs.fa_assembly.RAST.CDS.173.
- NADP + GDP-L-fucose ⇌ NADPH + H+ + GDP-4-dehydro-D-rhamnose in the cytosol. GDP-L-fucose:NADP+ 4-oxidoreductase (3,5-epimerizing) (EC 1.1.1.271), encoded by bin24_SPAdes_re-assembly_contigs.fa_assembly.RAST.CDS.1153 and bin24_SPAdes_re-assembly_contigs.fa_assembly.RAST.CDS.1153_mRNA.
- D-mannose-6-phosphate ⇌ D-Mannose1-phosphate in the cytosol. D-Mannose 6-phosphate 1,6-phosphomutase (EC 5.4.2.8), encoded by bin24_SPAdes_re-assembly_contigs.fa_assembly.RAST.CDS.91.
- GTP + D-Mannose1-phosphate → PPi + GDP-mannose in the cytosol. GTP:alpha-D-mannose-1-phosphate guanylyltransferase (EC 2.7.7.13), encoded by bin24_SPAdes_re-assembly_contigs.fa_assembly.RAST.CDS.1152.
- GDP + D-Mannose1-phosphate → Phosphate + GDP-mannose in the cytosol. GDP:D-mannose-1-phosphate guanylyltransferase (EC 2.7.7.22), encoded by bin24_SPAdes_re-assembly_contigs.fa_assembly.RAST.CDS.1152.

Genes: bin24_SPAdes_re-assembly_contigs.fa_assembly.RAST.CDS.1152, bin24_SPAdes_re-assembly_contigs.fa_assembly.RAST.CDS.613, bin24_SPAdes_re-assembly_contigs.fa_assembly.RAST.CDS.613_mRNA, bin24_SPAdes_re-assembly_contigs.fa_assembly.RAST.CDS.173_mRNA, bin24_SPAdes_re-assembly_contigs.fa_assembly.RAST.CDS.173, bin24_SPAdes_re-assembly_contigs.fa_assembly.RAST.CDS.1153, bin24_SPAdes_re-assembly_contigs.fa_assembly.RAST.CDS.1153_mRNA, bin24_SPAdes_re-assembly_contigs.fa_assembly.RAST.CDS.91